# Glycolysis / Gluconeogenesis - Prochlorococcus marinus MIT 9301
KEGG pathway pmg00010
Organism: Prochlorococcus marinus MIT 9301 (Prokaryotes > Bacteria > Cyanobacteriota > Prochlorococcus)
Projected from a reference pathway through KEGG orthologs, so not all of it need apply to this organism.
Class: Metabolism > Carbohydrate metabolism

Glycolysis is the process of converting glucose into pyruvate and generating small amounts of ATP (energy) and NADH (reducing power). It is a central pathway that produces important precursor metabolites: six-carbon compounds of glucose-6P and fructose-6P and three-carbon compounds of glycerone-P, glyceraldehyde-3P, glycerate-3P, phosphoenolpyruvate, and pyruvate. Acetyl-CoA, another important precursor metabolite, is produced by oxidative decarboxylation of pyruvate. When the enzyme genes of this pathway are examined in completely sequenced genomes, the reaction steps of three-carbon compounds from glycerone-P to pyruvate form a conserved core module, which is found in almost all organisms and which sometimes contains operon structures in bacterial genomes. Gluconeogenesis is a synthesis pathway of glucose from noncarbohydrate precursors. It is essentially a reversal of glycolysis with minor variations of alternative paths.

Glycolysis, core module involving three-carbon compounds (module M00002, complete in this genome)
Step 1: Glycerone phosphate <=> D-Glyceraldehyde 3-phosphate. D-Glyceraldehyde 3-phosphate <=> Glycerone phosphate (R01015, EC 5.3.1.1). Catalysed by triosephosphate isomerase (TIM): tpi (P9301_10411).
Step 2: D-Glyceraldehyde 3-phosphate <=> 3-Phospho-D-glyceroyl phosphate. D-Glyceraldehyde 3-phosphate + Orthophosphate + NAD+ <=> 3-Phospho-D-glyceroyl phosphate + NADH + H+ (R01061, EC 1.2.1.59). Catalysed by glyceraldehyde-3-phosphate dehydrogenase (NAD(P)+) (phosphorylating): gap2 (P9301_00221). Alternatively: D-Glyceraldehyde 3-phosphate + Orthophosphate + NADP+ <=> 3-Phospho-D-glyceroyl phosphate + NADPH + H+ (R01063, EC 1.2.1.59). Catalysed by glyceraldehyde-3-phosphate dehydrogenase (NAD(P)+) (phosphorylating): gap2.
Step 3: 3-Phospho-D-glyceroyl phosphate <=> 3-Phospho-D-glycerate. ATP + 3-Phospho-D-glycerate <=> ADP + 3-Phospho-D-glyceroyl phosphate (R01512, EC 2.7.2.3). Catalysed by phosphoglycerate kinase: pgk (P9301_02151).
Step 4: 3-Phospho-D-glycerate <=> 2-Phospho-D-glycerate. 2-Phospho-D-glycerate <=> 3-Phospho-D-glycerate (R01518, EC 5.4.2.12). Catalysed by 2,3-bisphosphoglycerate-independent phosphoglycerate mutase: gpmI (P9301_16241).
Step 5: 2-Phospho-D-glycerate <=> Phosphoenolpyruvate. 2-Phospho-D-glycerate <=> Phosphoenolpyruvate + H2O (R00658, EC 4.2.1.11). Catalysed by enolase 1/2/3: eno (P9301_02281).
Step 6: Phosphoenolpyruvate => Pyruvate. ATP + Pyruvate <=> ADP + Phosphoenolpyruvate (R00200, EC 2.7.1.40). Catalysed by pyruvate kinase: pykF (P9301_09471).

Pyruvate oxidation, pyruvate => acetyl-CoA (module M00307, complete in this genome)
Step 1: Pyruvate + Thiamin diphosphate => 2-(alpha-Hydroxyethyl)thiamine diphosphate. Pyruvate + Thiamin diphosphate <=> 2-(alpha-Hydroxyethyl)thiamine diphosphate + CO2 (R00014, EC 1.2.4.1). Catalysed by pyruvate dehydrogenase E1 component subunit alpha: acoA (P9301_14731); pyruvate dehydrogenase E1 component subunit beta: pdhB (P9301_09281).
Step 2: 2-(alpha-Hydroxyethyl)thiamine diphosphate + Enzyme N6-(lipoyl)lysine <=> [Dihydrolipoyllysine-residue acetyltransferase] S-acetyldihydrolipoyllysine + Thiamin diphosphate (R03270, EC 1.2.4.1). Catalysed by pyruvate dehydrogenase E1 component subunit alpha: acoA; pyruvate dehydrogenase E1 component subunit beta: pdhB.
Step 3: [Dihydrolipoyllysine-residue acetyltransferase] S-acetyldihydrolipoyllysine <=> Acetyl-CoA + Enzyme N6-(dihydrolipoyl)lysine. Acetyl-CoA + Enzyme N6-(dihydrolipoyl)lysine <=> CoA + [Dihydrolipoyllysine-residue acetyltransferase] S-acetyldihydrolipoyllysine (R02569, EC 2.3.1.12). Catalysed by pyruvate dehydrogenase E2 component (dihydrolipoyllysine-residue acetyltransferase): pdhC (P9301_04241).
  Alternative to steps 1-3: Pyruvate => Acetyl-CoA. Pyruvate + CoA + NAD+ <=> Acetyl-CoA + CO2 + NADH + H+ (R00209, EC 1.2.1.104). Catalysed by pyruvate dehydrogenase E1 component subunit alpha: acoA; pyruvate dehydrogenase E1 component subunit beta: pdhB; dihydrolipoyl dehydrogenase: lpd (P9301_14831); pyruvate dehydrogenase E2 component (dihydrolipoyllysine-residue acetyltransferase): pdhC.
Step 4: Enzyme N6-(dihydrolipoyl)lysine <=> Enzyme N6-(lipoyl)lysine. Enzyme N6-(dihydrolipoyl)lysine + NAD+ <=> Enzyme N6-(lipoyl)lysine + NADH + H+ (R07618, EC 1.8.1.4). Catalysed by dihydrolipoyl dehydrogenase: lpd.

Glycolysis (Embden-Meyerhof pathway), glucose => pyruvate (module M00001, partly present)
Step 1: alpha-D-Glucose => alpha-D-Glucose 6-phosphate. ATP + alpha-D-Glucose <=> ADP + alpha-D-Glucose 6-phosphate (R01786, EC 2.7.1.2). Catalysed by glucokinase: glk (P9301_06221).
Step 2: alpha-D-Glucose 6-phosphate <=> D-Fructose 6-phosphate (R13199, EC 5.3.1.9). Catalysed by glucose-6-phosphate isomerase: pgi (P9301_09691).
Step 3: D-Fructose 6-phosphate => D-Fructose 1,6-bisphosphate. Reaction R00756 or R05805. No gene is listed for this step.
Step 4: D-Fructose 1,6-bisphosphate <=> Glycerone phosphate + D-Glyceraldehyde 3-phosphate (R01068, EC 4.1.2.13). Catalysed by fructose-bisphosphate aldolase, class II: cbbA (P9301_08421).
Step 5: Glycerone phosphate <=> D-Glyceraldehyde 3-phosphate. Reaction R01015 (tpi), as in step 1 of module M00002.
Step 6: D-Glyceraldehyde 3-phosphate <=> 3-Phospho-D-glyceroyl phosphate. Reaction R01061 (gap2), as in step 2 of module M00002. Alternatively: Reaction R01063 (gap2), as in step 2 of module M00002.
Step 7: 3-Phospho-D-glyceroyl phosphate <=> 3-Phospho-D-glycerate. Reaction R01512 (pgk), as in step 3 of module M00002.
Step 8: 3-Phospho-D-glycerate <=> 2-Phospho-D-glycerate. Reaction R01518 (gpmI), as in step 4 of module M00002.
Step 9: 2-Phospho-D-glycerate <=> Phosphoenolpyruvate. Reaction R00658 (eno), as in step 5 of module M00002.
Step 10: Phosphoenolpyruvate => Pyruvate. Reaction R00200 (pykF), as in step 6 of module M00002.

Further reactions
  D-Fructose 1,6-bisphosphate => D-Fructose 6-phosphate. D-Fructose 1,6-bisphosphate + H2O <=> D-Fructose 6-phosphate + Orthophosphate (R00762, EC 3.1.3.11). Catalysed by fructose-1,6-bisphosphatase II / sedoheptulose-1,7-bisphosphatase: glpX (P9301_08271).
  beta-D-Glucose => beta-D-Glucose 6-phosphate. ATP + beta-D-Glucose <=> ADP + beta-D-Glucose 6-phosphate (R01600, EC 2.7.1.2). Catalysed by glucokinase: glk.
  alpha-D-Glucose 6-phosphate <=> beta-D-Glucose 6-phosphate (R02739, EC 5.3.1.9). Catalysed by glucose-6-phosphate isomerase: pgi.
  alpha-D-Glucose 6-phosphate <=> beta-D-Fructose 6-phosphate (R02740, EC 5.3.1.9). Catalysed by glucose-6-phosphate isomerase: pgi.
  Acetate => Acetyl-CoA. ATP + Acetate + CoA <=> AMP + Diphosphate + Acetyl-CoA (R00235, EC 6.2.1.1). Catalysed by acetyl-CoA synthetase: acs (P9301_06451).
  Acetaldehyde <=> Acetate. Acetaldehyde + NAD+ + H2O <=> Acetate + NADH + H+ (R00710, EC 1.2.1.3). Catalysed by aldehyde dehydrogenase (NAD+): P9301_03581.
  D-Glucose 1-phosphate <=> alpha-D-Glucose 6-phosphate (R00959, EC 5.4.2.2). Catalysed by phosphoglucomutase: pgm (P9301_00881).

Modules complete in this genome
  Glycolysis, core module involving three-carbon compounds (M00002)
  Pyruvate oxidation, pyruvate => acetyl-CoA (M00307)
